Exchange and demand reactions in Peptoniphilus lacrimalis DSM 7455
Subsystem of EMBL GEMs Peptoniphilus lacrimalis DSM 7455, a genome-scale metabolic model of Peptoniphilus lacrimalis DSM 7455. It holds 103 reactions.

Boundary reactions, extracellular space, both ways: H2O; H+; L-Leucine; 3'-AMP; 3-Oxoadipate; L-Alanine; Chloride; L-alanine-D-glutamate-meso-2,6-diaminoheptanedioate-D-alanine; Acetoacetate; Acetaldehyde; Choline; Phosphate; Riboflavin; Ammonium; Adenine; L-Malate; D-Alanyl-D-alanine; D-Alanine; Glycine; L-Serine; L-Threonine; L-Arginine; Cys-Gly; N-Acetyl-D-glucosamine(anhydrous)N-Acetylmuramic acid; Fe3+; L-Lysine; Ornithine; L-Phenylalanine; Potassium; Butyrate (n-C4:0); Calcium; 1,5-Diaminopentane; Choline sulfate; Magnesium; Mn2+; Co2+; Zinc; Succinate; Oxalate; CO2; Coenzyme A; L-Carnitine; Cytosine; Cu2+; O2; L-Glutamate; Deoxyribose; D-Serine; D-Fructose 6-phosphate; Formaldehyde; Fe2+; Enterochelin; Fe-enterobactin; Folate; Sn-Glycero-3-phosphoethanolamine; Glycerophosphoglycerol; Galactitol; Glycerol 3-phosphate; Glycine betaine; Guanine; Hydrogen sulfide; L-Histidine; Hypoxanthine; Indole 3 acetaldehyde; L-Isoleucine; L-Lactate; Two linked disacharide pentapeptide murein units (uncrosslinked, middle of chain); Two disacharide linked murein units, pentapeptide crosslinked tetrapeptide (A2pm->D-ala) (middle of chain); Two disacharide linked murein units, pentapeptide corsslinked tripeptide (A2pm->A2pm) (middle of chain); Three linked disacharide pentapeptide murein units (uncrosslinked, middle of chain); Three disacharide linked murein units (pentapeptide crosslinked tetrapeptide (A2pm->D-ala) tetrapeptide corsslinked tetrapeptide (A2pm->D-ala)) (middle of chain); Two disacharide linked murein units, tetrapeptide corsslinked tetrapeptide (A2pm->D-ala) (middle of chain); Three disacharide linked murein units (tetrapeptide crosslinked tetrapeptide (A2pm->D-ala) & tetrapeptide corsslinked tetrapeptide (A2pm->D-ala)) (middle of chain); Two linked disacharide pentapeptide and tetrapeptide murein units (uncrosslinked, middle of chain); Two linked disacharide tetrapeptide murein units (uncrosslinked, middle of chain); Two linked disacharide tetrapeptide and tripeptide murein units (uncrosslinked, middle of chain); Two linked disacharide pentapeptide and tripeptide murein units (uncrosslinked, middle of chain); L-Methionine; Undecaprenyl-diphospho-N-acetylmuramoyl-(N-acetylglucosamine)-L-ala-D-glu-meso-2,6-diaminopimeloyl-D-ala-D-ala; Undecaprenyl diphosphate; Methanesulfonate; Nitrous oxide; NMN; Nitrite; Nitrate; Nitric oxide; (R)-Pantothenate; Putrescine; Quinate; L-Tryptophan; L-Tyrosine; L-Valine; Alpha-D-Ribose 5-phosphate; Urea; Salmochelin-S4-Fe-III; Salmochelin-S4; Sulfur; Sulfoacetate; Thymine; Undecaprenyl phosphate; Uracil.
Boundary reactions, cytosol, leaves the system: 4-Hydroxy-benzyl alcohol; 5'-deoxyribose.